Inositol phosphate metabolism in Chlamydia trachomatis L2b/Ams5
Subsystem of Path2Models BMID000000142686, a genome-scale metabolic model of Chlamydia trachomatis L2b/Ams5. It holds 1 reaction and 2 genes.
The model assigns no subsystems; reactions are grouped by the KEGG pathway of their KEGG reaction, so a group may be only a fragment of its pathway. Arrows are two-way because the pipeline did not curate directions.

1. D-glyceraldehyde-3-phosphate aldose-ketose-isomerase, EC 5.3.1.1
   glycerone phosphate <-> D-glyceraldehyde 3-phosphate  (intracellular)
   Genes: L2BAMS5_00338 or MetaCyc_GJU4_346_MONOMER